One subsystem of Model Exported from COBRA Toolbox (hongzhonglu/yeast_GEM_multi_omics_analysis), a genome-scale metabolic model of Saccharomyces cerevisiae S288C: 5 reactions and 2 genes.

1. UTP-glucose-1-phosphate uridylyltransferase
   D-glucose 1-phosphate + H+ + UTP <-> diphosphate + UDP-D-glucose  (cytoplasm)
   Genes: YHL012W or UGP1
   Note: MetaNetX ID curated (PR #220)

2. ATP:D-tagatose 6-phosphotransferase
   ATP + D-tagatose -> ADP + H+ + D-tagatofuranose 6-phosphate  (cytoplasm)

3. D-tagatose 6-phosphate 4-epimerase
   D-tagatofuranose 6-phosphate <-> D-fructose 6-phosphate  (cytoplasm)
   Note: added after the Biolog update (PR #149); D-tagatose_C Source

4. a-galactosidase (stachyose)
   H2O + stachyose -> D-galactose + raffinose  (cytoplasm)
   Note: metabolites observed in metabolomics data (PR #156)

5. stachyose synthase
   sucrose + stachyose -> 2 raffinose  (cytoplasm)
   Note: metabolites observed in metabolomics data (PR #156)

Subsystem: Galactose metabolism